Glycine, serine and threonine metabolism in Plasmodium falciparum 3D7
Subsystem of ipfasbml (Nexia23/Plasmodium_abs_FBA), a genome-scale metabolic model of Plasmodium falciparum 3D7. It holds 8 reactions and 3 genes.

1. dihydrolipoylprotein:NAD+ oxidoreductase (R03815_a), EC 1.8.1.4
   NAD+ + Dihydrolipoylprotein → NADH + H+ + Lipoylprotein  (apicoplast)
   Genes: aLipDH [PF3D7_0815900]

2. Acetyl-CoA:glycine C-acetyltransferase (R00371_r), EC 2.3.1.29
   Acetyl-CoA + Glycine ⇌ CoA + L-2-Amino-3-oxobutanoic acid  (endoplasmic_reticulum)
   Genes: SPT [PF3D7_1415700]

3. dihydrolipoylprotein:NAD+ oxidoreductase (R03815_m), EC 1.8.1.4
   NAD+ + Dihydrolipoylprotein → NADH + H+ + Lipoylprotein  (mitochondrion)
   Genes: LPD1 [PF3D7_1232200]

4. 3-Phospho-D-glycerate:NAD+ 2-oxidoreductase (R01513_c), EC 1.1.1.95
   NAD+ + 3-Phospho-D-glycerate ⇌ NADH + H+ + 3-Phosphonooxypyruvate  (cytoplasm)

5. 3-Phosphoserine:2-oxoglutarate aminotransferase (R04173_c), EC 2.6.1.52
   2-Oxoglutarate + O-Phospho-L-serine ⇌ L-Glutamate + 3-Phosphonooxypyruvate  (cytoplasm)

6. Glycine:2-oxoglutarate aminotransferase (R00372_c), EC 2.6.1.4, 2.6.1.44
   2-Oxoglutarate + Glycine ⇌ L-Glutamate + Glyoxylate  (cytoplasm)

7. O-phospho-L-serine phosphohydrolase (R00582_c), EC 3.1.3.3
   H2O + O-Phospho-L-serine → Orthophosphate + L-Serine + H+  (cytoplasm)

8. Acetyl-CoA:glycine C-acetyltransferase (R00371_c), EC 2.3.1.29
   Acetyl-CoA + Glycine ⇌ CoA + L-2-Amino-3-oxobutanoic acid  (cytoplasm)
   Genes: SPT [PF3D7_1415700]

Genes: aLipDH, SPT, LPD1